# Penicillin and cephalosporin biosynthesis - Burkholderia mallei NCTC 10229
KEGG pathway bml00311
Organism: Burkholderia mallei NCTC 10229 (Prokaryotes > Bacteria > Betaproteobacteria > Burkholderia)
Derived from the reference map by orthology, which does not show that the pathway is active here.
Class: Metabolism > Biosynthesis of other secondary metabolites

[Reactions]
- Isopenicillin N <=> Penicillin N (R04147, EC 5.1.1.17). Catalysed by isopenicillin-N epimerase: BMA10229_0775.
- Penicillin => 6-Aminopenicillanate. Penicillin + H2O <=> Carboxylate + 6-Aminopenicillanate (R02170, EC 3.5.1.11). Catalysed by penicillin G amidase: BMA10229_A0153, BMA10229_1173.
- Penicillin => Penicilloic acid. Penicillin + H2O <=> Penicilloic acid (R06363, EC 3.5.2.6). Catalysed by beta-lactamase class A: blaA (BMA10229_0527).
